Cardiolipin Biosynthesis CL(18:2(9Z,12Z)/20:5(5Z,8Z,11Z,14Z,17Z)/16:0/20:4(5Z,8Z,11Z,14Z)) (SMP0296420, PW302063)

Organism: Mus musculus
Category: Metabolite Pathway / Metabolic
Propagated by homology from PW220015

Summary:
Cardiolipin (CL) is an important component of the inner mitochondrial membrane where it constitutes about 20% of the total lipid composition. It is essential for the optimal function of numerous enzymes that are involved in mitochondrial energy metabolism (Wikipedia). Cardiolipin biosynthesis occurs mainly in the mitochondria, but there also exists an alternative synthesis route for CDP-diacylglycerol that takes place in the endoplasmic reticulum. This second route may supplement this pathway. All membrane-localized enzymes are coloured dark green in the image. First, dihydroxyacetone phosphate (or glycerone phosphate) from glycolysis is used by the cytosolic enzyme glycerol-3-phosphate dehydrogenase [NAD(+)] to synthesize sn-glycerol 3-phosphate. Second, the mitochondrial outer membrane enzyme glycerol-3-phosphate acyltransferase esterifies an acyl-group to the sn-1 position of sn-glycerol 3-phosphate to form 1-acyl-sn-glycerol 3-phosphate (lysophosphatidic acid or LPA). Third, the enzyme 1-acyl-sn-glycerol-3-phosphate acyltransferase converts LPA into phosphatidic acid (PA or 1,2-diacyl-sn-glycerol 3-phosphate) by esterifying an acyl-group to the sn-2 position of the glycerol backbone. PA is then transferred to the inner mitochondrial membrane to continue cardiolipin synthesis. Fourth, magnesium-dependent phosphatidate cytidylyltransferase catalyzes the conversion of PA into CDP-diacylglycerol. Fifth, CDP-diacylglycerol--glycerol-3-phosphate 3-phosphatidyltransferase synthesizes phosphatidylglycerophosphate (PGP). Sixth, phosphatidylglycerophosphatase and protein-tyrosine phosphatase dephosphorylates PGP to form phosphatidylglycerol (PG). Last, cardiolipin synthase catalyzes the synthesis of cardiolipin by transferring a phosphatidyl group from a second CDP-diacylglycerol to PG. It requires a divalent metal cation cofactor.

Proteins:
Glycerol-3-phosphate dehydrogenase [NAD(+)], cytoplasmic (Gpd1, P13707); Glycerol-3-phosphate dehydrogenase [NAD(+)], cytoplasmic (Gpd1, Q5DTS5); 1-Acyl-sn-glycerol-3-phosphate acyltransferase epsilon (Agpat5, Q9D1E8); 1-acyl-sn-glycerol-3-phosphate acyltransferase epsilon (Agpat5, Q8CGN6); Phosphatidate cytidylyltransferase 2 (Cds2, Q99L43); Phosphatidate cytidylyltransferase 2 (Cds2, Q6NSU1); CDP-diacylglycerol--glycerol-3-phosphate 3-phosphatidyltransferase, mitochondrial (Pgs1, Q8BHF7); CDP-diacylglycerol--glycerol-3-phosphate 3-phosphatidyltransferase, mitochondrial (Pgs1, Q8R4R7); Phosphatidylglycerophosphatase and protein-tyrosine phosphatase 1 (Ptpmt1, Q66GT5); Phosphatidylglycerophosphatase and protein-tyrosine phosphatase 1 (Ptpmt1, Q9D622); Glycerol-3-phosphate acyltransferase; Cardiolipin synthase

Genes in the diagram:
Gpam, Crls1

Metabolites:
CDP-DG(16:0/20:4(5Z,8Z,11Z,14Z)); CDP-DG(18:2(9Z,12Z)/20:5(5Z,8Z,11Z,14Z,17Z)); Coenzyme A; Cytidine monophosphate; Cytidine triphosphate; Dihydroxyacetone phosphate; Eicosapentaenoyl-CoA; Glycerol 3-phosphate; Hydrogen Ion; Linoleoyl-CoA; LysoPA(18:2(9Z,12Z)/0:0); NAD; NADH; PA(18:2(9Z,12Z)/20:5(5Z,8Z,11Z,14Z,17Z)); PG(16:0/16:0); PGP(18:2(9Z,12Z)/20:5(5Z,8Z,11Z,14Z,17Z)); Phosphate; Pyrophosphate; Water

Reactions among these elements:
1. Dihydroxyacetone phosphate + NADH => Glycerol 3-phosphate + NAD; catalysed by Glycerol-3-phosphate dehydrogenase [NAD(+)], cytoplasmic (Gpd1)
2. CDP-DG(18:2(9Z,12Z)/20:5(5Z,8Z,11Z,14Z,17Z)) + Glycerol 3-phosphate => PGP(18:2(9Z,12Z)/20:5(5Z,8Z,11Z,14Z,17Z)) + Cytidine monophosphate; catalysed by CDP-diacylglycerol--glycerol-3-phosphate 3-phosphatidyltransferase, mitochondrial
3. Linoleoyl-CoA + Glycerol 3-phosphate => Coenzyme A + LysoPA(18:2(9Z,12Z)/0:0); catalysed by Glycerol-3-phosphate acyltransferase (Gpam), glycerol-3-phosphate acyltransferase
4. LysoPA(18:2(9Z,12Z)/0:0) + Eicosapentaenoyl-CoA => Coenzyme A + PA(18:2(9Z,12Z)/20:5(5Z,8Z,11Z,14Z,17Z)); catalysed by 1-Acyl-sn-glycerol-3-phosphate acyltransferase epsilon

References:
PMID 3027100, PMID 3755721, PMID 3015943, PMID 1721057, PMID 16682971, PMID 16141072